One subsystem of metacyc_16_0_correct_with_REVERSE (sthiele/pyasp), a genome-scale metabolic model of an organism or community that the file does not name: 14 reactions.
The model file names no subsystems; reactions are grouped by the subsystem or pathway that their identifiers have in BiGG, VMH, KEGG or MetaCyc, so a group may be only a fragment of its pathway.

1. rxn03863
   6-hydroxycyclohex-1-ene-1-carboxyl-CoA: C28H40N7O18P3S + NAD+: C21H26N7O14P2 <=> H+: H + 6-oxocyclohex-1-ene-1-carboxyl-CoA: C28H38N7O18P3S + NADH: C21H27N7O14P2  (CCO-CYTOSOL)

2. rxn03882
   phenol-phosphate: C6H5O4P + CO2: CO2 + H2O: H2O <=> H+: H + 4-hydroxybenzoate: C7H5O3 + phosphate: HO4P  (CCO-CYTOSOL)

3. PHENGLYOXRED-RXN
   phenylglyoxylate: C8H5O3 + coenzyme A: C21H32N7O16P3S + an oxidized electron acceptor: + H+: H <=> benzoyl-CoA: C28H36N7O17P3S + CO2: CO2 + a reduced electron acceptor:  (CCO-CYTOSOL)

4. 4-hydroxybenzoyl-CoA reductase
   benzoyl-CoA: C28H36N7O17P3S + an oxidized ferredoxin: + H2O: H2O <=> 4-hydroxybenzoyl-CoA: C28H36N7O18P3S + a reduced ferredoxin: + 2 H+: H  (CCO-CYTOSOL)

5. Benzoate:CoA ligase (AMP-forming)
   benzoate: C7H5O2 + coenzyme A: C21H32N7O16P3S + ATP: C10H12N5O13P3 <=> benzoyl-CoA: C28H36N7O17P3S + diphosphate: HO7P2 + AMP: C10H12N5O7P  (CCO-CYTOSOL)

6. Phenylphosphate synthase
   phenol: C6H6O + phosphate: HO4P => phenol-phosphate: C6H5O4P + H2O: H2O  (CCO-CYTOSOL)

7. rxn03878
   (E)-2-benzylidenesuccinyl-CoA: C32H39N7O19P3S + H2O: H2O => 2-carboxymethyl-3-hydroxyphenylpropionyl-CoA: C32H41N7O20P3S  (CCO-CYTOSOL)

8. (3S)-3-Hydroxyacyl-CoA:NAD+ oxidoreductase
   2-carboxymethyl-3-hydroxyphenylpropionyl-CoA: C32H41N7O20P3S + an oxidized electron acceptor: => benzoylsuccinyl-CoA: C32H39N7O20P3S + a reduced electron acceptor:  (CCO-CYTOSOL)

9. rxn03867
   benzoylsuccinyl-CoA: C32H39N7O20P3S + coenzyme A: C21H32N7O16P3S => benzoyl-CoA: C28H36N7O17P3S + succinyl-CoA: C25H35N7O19P3S  (CCO-CYTOSOL)

10. rxn03868
   (R)-2-benzylsuccinate: C11H10O4 + succinyl-CoA: C25H35N7O19P3S <=> (R)-benzylsuccinyl-CoA: C32H41N7O19P3S + succinate: C4H4O4  (CCO-CYTOSOL)

11. (R)-benzylsuccinyl-CoA dehydrogenase
   (R)-benzylsuccinyl-CoA: C32H41N7O19P3S + 2 an oxidized electron-transfer flavoprotein: => (E)-2-benzylidenesuccinyl-CoA: C32H39N7O19P3S + 2 a reduced electron-transfer flavoprotein:  (CCO-CYTOSOL)

12. dicarboxylate 3oxoacyl-coa thiolase (c7:0)
   3-oxopimelyl-CoA: C28H39N7O20P3S + coenzyme A: C21H32N7O16P3S => glutaryl-CoA: C26H37N7O19P3S + acetyl-CoA: C23H34N7O17P3S  (CCO-CYTOSOL)

13. Benzylsuccinate fumarate-lyase
   toluene: C7H8 + fumarate: C4H2O4 => (R)-2-benzylsuccinate: C11H10O4  (CCO-CYTOSOL)

14. Phenylacetate:CoA ligase
   phenylacetate: C8H7O2 + ATP: C10H12N5O13P3 + coenzyme A: C21H32N7O16P3S => phenylacetyl-CoA: C29H38N7O17P3S + AMP: C10H12N5O7P + diphosphate: HO7P2  (CCO-CYTOSOL)

Subsystem: anaerobic aromatic compound degradation (Thauera aromatica)